A KEGG organism pathway
Organism: Pediococcus pentosaceus SL4 (Prokaryotes > Bacteria > Bacilli > Pediococcus)
The steps and any description are KEGG's general ones. This genome's genes are matched to them by orthology.

Genes
T256_06910: preprotein translocase subunit SecY [K03076]
T256_07385: preprotein translocase subunit SecE [K03073]
T256_02740: preprotein translocase subunit SecG [K03075]
T256_06255: preprotein translocase subunit YajC [K03210]
T256_03800: membrane protein [K03217]
T256_09095: membrane protein [K03217]
T256_00310: preprotein translocase subunit SecA [K03070; EC 7.4.2.8]
T256_02255: preprotein translocase subunit SecA [K03070; EC 7.4.2.8]
T256_04135: signal recognition particle [K03106; EC 3.6.5.4]
T256_04125: cell division protein FtsY [K03110]
T256_09075: signal peptidase [K03100; EC 3.4.21.89]
T256_04595: signal peptidase II [K03101; EC 3.4.23.36]

The pathway described above: Protein export - Pediococcus pentosaceus SL4
KEGG pathway ppen03060
Class: Genetic Information Processing > Folding, sorting and degradation
